iRC1080-Chapman2 (AaronGao95/MNA): Biomass (part 2 of 2)
Organism: an organism or community that the file does not name
3 reactions.

- 0.0370622 Acetate [cytosol] + 7.97456e-08 alpha-Carotene [chloroplast] + 0.309071 L-Alanine [cytosol] + 1.59491e-08 Antheraxanthin [thylakoid Lumen] + 0.524141 L-Arabinose [cytosol] + 0.0949756 L-Arginine [cytosol] + 0.0651649 L-Asparagine [cytosol] + 0.0651649 L-Aspartate [cytosol] + 0.001185 2'-O-all-cis-5,9,12,15-octadecatetraenoyl-sulfoquinovosyldiacylglycerol (2'-18:4(5,9,12,15)/18:1(11Z)/16:0) [cytosol] + 0.001185 2'-O-all-cis-5,9,12,15-octadecatetraenoyl-sulfoquinovosyldiacylglycerol (2'-18:4(5,9,12,15)/18:1(9Z)/16:0) [cytosol] + 0.00118721 2'-O-all-cis-5,9,12,15-octadecatetraenoyl-sulfoquinovosyldiacylglycerol (2'-18:4(5,9,12,15)/18:2(9Z,12Z)/16:0) [cytosol] + 0.00118944 2'-O-all-cis-5,9,12,15-octadecatetraenoyl-sulfoquinovosyldiacylglycerol (2'-18:4(5,9,12,15)/18:3(9Z,12Z,15Z)/16:0) [cytosol] + 0.00118279 2'-O-all-cis-5,9,12-octadecatrienoyl-sulfoquinovosyldiacylglycerol (2'-18:3(5,9,12)/18:1(11Z)/16:0) [cytosol] + 0.00118279 2'-O-all-cis-5,9,12-octadecatrienoyl-sulfoquinovosyldiacylglycerol (2'-18:3(5,9,12)/18:1(9Z)/16:0) [cytosol] + 0.001185 2'-O-all-cis-5,9,12-octadecatrienoyl-sulfoquinovosyldiacylglycerol (2'-18:3(5,9,12)/18:2(9Z,12Z)/16:0) [cytosol] + 0.00118722 2'-O-all-cis-5,9,12-octadecatrienoyl-sulfoquinovosyldiacylglycerol (2'-18:3(5,9,12)/18:3(9Z,12Z,15Z)/16:0) [cytosol] + 29.9486 ATP [cytosol] + 0.0252635 Butyrate (n-C4:0) [cytosol] + 2.23288e-07 beta-Carotene [thylakoid Lumen] + 0.0201673 Chlorophyll a [thylakoid Lumen] + 0.00882501 Chlorophyll b [thylakoid Lumen] + 0.104206 CTP [cytosol] + 0.0110867 L-Cysteine [cytosol] + 0.00217969 dATP [cytosol] + 0.00387501 dCTP [cytosol] + 0.0017281 Digalactosyldiacylglycerol (1-(9Z)-octadecenoyl,2-hexadecanoyl, 18:1(9Z)/16:0) [chloroplast] + 0.000299752 Digalactosyldiacylglycerol (1-(9Z)-octadecenoyl,2-(7Z)-hexadecenoyl, 18:1(9Z)/16:1(7Z)) [chloroplast] + 0.000299752 Digalactosyldiacylglycerol (1-(9Z)-octadecenoyl,2-(9Z)-hexadecenoyl, 18:1(9Z)/16:1(9Z)) [chloroplast] + 0.000400552 Digalactosyldiacylglycerol (1-(9Z)-octadecenoyl,2-(7Z,10Z)-hexadecadienoyl, 18:1(9Z)/16:2(7Z,10Z)) [chloroplast] + 0.000200717 Digalactosyldiacylglycerol (1-(9Z)-octadecenoyl,2-(4Z,7Z,10Z)-hexadecatrienoyl, 18:1(9Z)/16:3(4Z,7Z,10Z)) [chloroplast] + 0.000200717 Digalactosyldiacylglycerol (1-(9Z)-octadecenoyl,2-(7Z,10Z,13Z)-hexadecatrienoyl, 18:1(9Z)/16:3(7Z,10Z,13Z)) [chloroplast] + 0.00333054 Digalactosyldiacylglycerol (1-(9Z,12Z)-octadecadienoyl,2-hexadecanoyl, 18:2(9Z,12Z)/16:0) [chloroplast] + 0.00030041 Digalactosyldiacylglycerol (1-(9Z,12Z)-octadecadienoyl,2-(7Z)-hexadecenoyl, 18:2(9Z,12Z)/16:1(7Z)) [chloroplast] + 0.00030041 Digalactosyldiacylglycerol (1-(9Z,12Z)-octadecadienoyl,2-(9Z)-hexadecenoyl, 18:2(9Z,12Z)/16:1(9Z)) [chloroplast] + 0.000535244 Digalactosyldiacylglycerol (1-(9Z,12Z)-octadecadienoyl,2-(7Z,10Z)-hexadecadienoyl, 18:2(9Z,12Z)/16:2(7Z,10Z)) [chloroplast] + 0.000268213 Digalactosyldiacylglycerol (1-(9Z,12Z)-octadecadienoyl,2-(4Z,7Z,10Z)-hexadecatrienoyl, 18:2(9Z,12Z)/16:3(4Z,7Z,10Z)) [chloroplast] + 0.000268213 Digalactosyldiacylglycerol (1-(9Z,12Z)-octadecadienoyl,2-(7Z,10Z,13Z)-hexadecatrienoyl, 18:2(9Z,12Z)/16:3(7Z,10Z,13Z)) [chloroplast] + 0.00240328 Digalactosyldiacylglycerol (1-(9Z,12Z,15Z)-octadecatrienoyl,2-hexadecanoyl, 18:3(9Z,12Z,15Z)/16:0) [chloroplast] + 0.000536431 Digalactosyldiacylglycerol (1-(9Z,12Z,15Z)-octadecatrienoyl,2-(7Z,10Z)-hexadecadienoyl, 18:3(9Z,12Z,15Z)/16:2(7Z,10Z)) [chloroplast] + 0.000739223 Digalactosyldiacylglycerol (1-(9Z,12Z,15Z)-octadecatrienoyl,2-(4Z,7Z,10Z)-hexadecatrienoyl, 18:3(9Z,12Z,15Z)/16:3(4Z,7Z,10Z)) [chloroplast] + 0.000739223 Digalactosyldiacylglycerol (1-(9Z,12Z,15Z)-octadecatrienoyl,2-(7Z,10Z,13Z)-hexadecatrienoyl, 18:3(9Z,12Z,15Z)/16:3(7Z,10Z,13Z)) [chloroplast] + 0.000269407 Digalactosyldiacylglycerol (1-(9Z,12Z,15Z)-octadecatrienoyl,2-(4Z,7Z,10Z,13Z)-hexadecatetraenoyl, 18:3(9Z,12Z,15Z)/16:4(4Z,7Z,10Z,13Z)) [chloroplast] + 0.00387501 dGTP [cytosol] + 7.6956e-05 diacylglyceryl-N,N,N-trimethylhomoserine (16:0/18:1(11Z)) [cytosol] + 7.6956e-05 diacylglyceryl-N,N,N-trimethylhomoserine (16:0/18:1(9Z)) [cytosol] + 0.00111119 diacylglyceryl-N,N,N-trimethylhomoserine (16:0/18:2(9Z,12Z)) [cytosol] + 0.00389987 diacylglyceryl-N,N,N-trimethylhomoserine (16:0/18:3(5Z,9Z,12Z)) [cytosol] + 0.00209495 diacylglyceryl-N,N,N-trimethylhomoserine (16:0/18:4(5Z,9Z,12Z,15Z)) [cytosol] + 7.43346e-05 diacylglyceryl-N,N,N-trimethylhomoserine (18:1(11Z)/18:1(11Z)) [cytosol] + 7.43346e-05 diacylglyceryl-N,N,N-trimethylhomoserine (18:1(11Z)/18:1(9Z)) [cytosol] + 0.000201233 diacylglyceryl-N,N,N-trimethylhomoserine (18:1(11Z)/18:2(9Z,12Z)) [cytosol] + 0.000403535 diacylglyceryl-N,N,N-trimethylhomoserine (18:1(11Z)/18:3(5Z,9Z,12Z)) [cytosol] + 0.000269737 diacylglyceryl-N,N,N-trimethylhomoserine (18:1(11Z)/18:4(5Z,9Z,12Z,15Z)) [cytosol] + 7.43346e-05 diacylglyceryl-N,N,N-trimethylhomoserine (18:1(9Z)/18:1(11Z)) [cytosol] + 7.43346e-05 diacylglyceryl-N,N,N-trimethylhomoserine (18:1(9Z)/18:1(9Z)) [cytosol] + 0.000201233 diacylglyceryl-N,N,N-trimethylhomoserine (18:1(9Z)/18:2(9Z,12Z)) [cytosol] + 0.000403535 diacylglyceryl-N,N,N-trimethylhomoserine (18:1(9Z)/18:3(5Z,9Z,12Z)) [cytosol] + 0.000269737 diacylglyceryl-N,N,N-trimethylhomoserine (18:1(9Z)/18:4(5Z,9Z,12Z,15Z)) [cytosol] + 7.45306e-05 diacylglyceryl-N,N,N-trimethylhomoserine (18:2(9Z,12Z)/18:1(11Z)) [cytosol] + 7.45306e-05 diacylglyceryl-N,N,N-trimethylhomoserine (18:2(9Z,12Z)/18:1(9Z)) [cytosol] + 0.00040353 diacylglyceryl-N,N,N-trimethylhomoserine (18:2(9Z,12Z)/18:2(9Z,12Z)) [cytosol] + 0.00161842 diacylglyceryl-N,N,N-trimethylhomoserine (18:2(9Z,12Z)/18:3(5Z,9Z,12Z)) [cytosol] + 7.5126e-05 diacylglyceryl-N,N,N-trimethylhomoserine (18:2(9Z,12Z)/18:4(5Z,9Z,12Z,15Z)) [cytosol] + 0.000336279 diacylglyceryl-N,N,N-trimethylhomoserine (18:3(9Z,12Z,15Z)/18:1(11Z)) [cytosol] + 0.000336279 diacylglyceryl-N,N,N-trimethylhomoserine (18:3(9Z,12Z,15Z)/18:1(9Z)) [cytosol] + 0.00108183 diacylglyceryl-N,N,N-trimethylhomoserine (18:3(9Z,12Z,15Z)/18:3(5Z,9Z,12Z)) [cytosol] + 0.000406767 diacylglyceryl-N,N,N-trimethylhomoserine (18:3(9Z,12Z,15Z)/18:4(5Z,9Z,12Z,15Z)) [cytosol] + 0.00217969 dTTP [cytosol] + 0.696996 D-Galactose [cytosol] + 0.082534 L-Glutamine [cytosol] + 0.082534 L-Glutamate [cytosol] + 0.0997799 Glycine [cytosol] + 0.0120835 Glycerol [cytosol] + 0.104206 GTP [cytosol] + 29.89 H2O [cytosol] + 0.0105939 L-Histidine [cytosol] + 0.03326 L-Isoleucine [cytosol] + 0.0813021 L-Leucine [cytosol] + 1.03669e-07 Loroxanthin [thylakoid Lumen] + 1.99364e-07 Lutein [thylakoid Lumen] + 0.0197096 L-Lysine [cytosol] + 0.328363 D-Mannose [cytosol] + 0.0105939 L-Methionine [cytosol] + 0.000200493 Monogalactosyldiacylglycerol (1-(9Z,12Z)-octadecadienoyl,2-hexadecanoyl, 18:2(9Z,12Z)/16:0) [chloroplast] + 0.00020103 Monogalactosyldiacylglycerol (1-(9Z,12Z)-octadecadienoyl,2-(7Z)-hexadecenoyl, 18:2(9Z,12Z)/16:1(7Z)) [chloroplast] + 0.00020103 Monogalactosyldiacylglycerol (1-(9Z,12Z)-octadecadienoyl,2-(9Z)-hexadecenoyl, 18:2(9Z,12Z)/16:1(9Z)) [chloroplast] + 0.000403142 Monogalactosyldiacylglycerol (1-(9Z,12Z)-octadecadienoyl,2-(7Z,10Z)-hexadecadienoyl, 18:2(9Z,12Z)/16:2(7Z,10Z)) [chloroplast] + 0.000404224 Monogalactosyldiacylglycerol (1-(9Z,12Z)-octadecadienoyl,2-(4Z,7Z,10Z)-hexadecatrienoyl, 18:2(9Z,12Z)/16:3(4Z,7Z,10Z)) [chloroplast] + 0.000404224 Monogalactosyldiacylglycerol (1-(9Z,12Z)-octadecadienoyl,2-(7Z,10Z,13Z)-hexadecatrienoyl, 18:2(9Z,12Z)/16:3(7Z,10Z,13Z)) [chloroplast] + 0.00324254 Monogalactosyldiacylglycerol (1-(9Z,12Z)-octadecadienoyl,2-(4Z,7Z,10Z,13Z)-hexadecatetraenoyl, 18:2(9Z,12Z)/16:4(4Z,7Z,10Z,13Z)) [chloroplast] + 0.00020103 Monogalactosyldiacylglycerol (1-(9Z,12Z,15Z)-octadecatrienoyl,2-hexadecanoyl, 18:3(9Z,12Z,15Z)/16:0) [chloroplast] + 0.00040423 Monogalactosyldiacylglycerol (1-(9Z,12Z,15Z)-octadecatrienoyl,2-(7Z,10Z)-hexadecadienoyl, 18:3(9Z,12Z,15Z)/16:2(7Z,10Z)) [chloroplast] + 0.00324254 Monogalactosyldiacylglycerol (1-(9Z,12Z,15Z)-octadecatrienoyl,2-(4Z,7Z,10Z)-hexadecatrienoyl, 18:3(9Z,12Z,15Z)/16:3(4Z,7Z,10Z)) [chloroplast] + 0.00324254 Monogalactosyldiacylglycerol (1-(9Z,12Z,15Z)-octadecatrienoyl,2-(7Z,10Z,13Z)-hexadecatrienoyl, 18:3(9Z,12Z,15Z)/16:3(7Z,10Z,13Z)) [chloroplast] + 0.0284491 Monogalactosyldiacylglycerol (1-(9Z,12Z,15Z)-octadecatrienoyl,2-(4Z,7Z,10Z,13Z)-hexadecatetraenoyl, 18:3(9Z,12Z,15Z)/16:4(4Z,7Z,10Z,13Z)) [chloroplast] + 8.77202e-08 Neoxanthin [thylakoid Lumen] + 0.00191944 1-Phosphatidyl-D-myo-inositol (1-(11Z)-octadecenoyl,2-hexadecanoyl, 18:1(11Z)/16:0) [cytosol] + 0.000258387 1-Phosphatidyl-D-myo-inositol (1-(9Z)-octadecenoyl,2-hexadecanoyl, 18:1(9Z)/16:0) [cytosol] + 0.00234571 phosphatidylethanolamine (18:0/18:3(5Z,9Z,12Z)) [cytosol] + 0.000653357 phosphatidylethanolamine (18:0/18:4(5Z,9Z,12Z,15Z)) [cytosol] + 0.00310733 phosphatidylethanolamine (18:1(11Z)/18:3(5Z,9Z,12Z)) [cytosol] + 0.000127175 phosphatidylethanolamine (18:1(11Z)/18:4(5Z,9Z,12Z,15Z)) [cytosol] + 9.41615e-05 phosphatidylethanolamine (18:1(9Z)/18:3(5Z,9Z,12Z)) [cytosol] + 3.85379e-06 phosphatidylethanolamine (18:1(9Z)/18:4(5Z,9Z,12Z,15Z)) [cytosol] + 0.000196544 phosphatidylethanolamine (18:2(9Z,12Z)/18:3(5Z,9Z,12Z)) [cytosol] + 0.000611114 Phosphatidylglycerol (1-(11Z)-octadecenoyl,2-hexadecanoyl, 18:1(11Z)/16:0) [chloroplast] + 0.000449362 Phosphatidylglycerol (1-(11Z)-octadecenoyl,2-(3E)-hexadecenoyl, 18:1(11Z)/16:1(3E)) [chloroplast] + 0.000611114 Phosphatidylglycerol (1-(9Z)-octadecenoyl,2-hexadecanoyl, 18:1(9Z)/16:0) [chloroplast] + 0.000449362 Phosphatidylglycerol (1-(9Z)-octadecenoyl,2-(3E)-hexadecenoyl, 18:1(9Z)/16:1(3E)) [chloroplast] + 0.00073531 Phosphatidylglycerol (1-(9Z,12Z)-octadecadienoyl,2-hexadecanoyl, 18:2(9Z,12Z)/16:0) [chloroplast] + 0.00335883 Phosphatidylglycerol (1-(9Z,12Z)-octadecadienoyl,2-(3E)-hexadecenoyl, 18:2(9Z,12Z)/16:1(3E)) [chloroplast] + 0.000737304 Phosphatidylglycerol (1-(9Z,12Z,15Z)-octadecatrienoyl,2-hexadecanoyl, 18:3(9Z,12Z,15Z)/16:0) [chloroplast] + 0.00123218 Phosphatidylglycerol (1-(9Z,12Z,15Z)-octadecatrienoyl,2-(3E)-hexadecenoyl, 18:3(9Z,12Z,15Z)/16:1(3E)) [chloroplast] + 0.0353541 L-Phenylalanine [cytosol] + 0.030046 Propionate (n-C3:0) [cytosol] + 0.0469335 L-Proline [cytosol] + 1.03784e-06 Rhodopsin [eyespot] + 0.0230356 L-Serine [cytosol] + 0.00244536 Sulfoquinovosyldiacylglycerol (dihexadecanoyl, n-C16:0) [chloroplast] + 0.000483215 Sulfoquinovosyldiacylglycerol (1-(11Z)-octadecenoyl,2-hexadecanoyl, 18:1(11Z)/16:0) [chloroplast] + 0.000483215 Sulfoquinovosyldiacylglycerol (1-(9Z)-octadecenoyl,2-hexadecanoyl, 18:1(9Z)/16:0) [chloroplast] + 0.000726603 Sulfoquinovosyldiacylglycerol (1-(9Z,12Z)-octadecadienoyl,2-hexadecanoyl, 18:2(9Z,12Z)/16:0) [chloroplast] + 0.000776961 Sulfoquinovosyldiacylglycerol (1-(9Z,12Z,15Z)-octadecatrienoyl,2-hexadecanoyl, 18:3(9Z,12Z,15Z)/16:0) [chloroplast] + 0.00132863 Triacylglycerol (16:0/18:1(11Z)/16:0) [cytosol] + 0.00128536 Triacylglycerol (16:0/18:1(11Z)/18:0) [cytosol] + 0.00128838 Triacylglycerol (16:0/18:1(11Z)/18:1(11Z)) [cytosol] + 0.00128838 Triacylglycerol (16:0/18:1(11Z)/18:1(9Z)) [cytosol] + 0.00129445 Triacylglycerol (16:0/18:1(11Z)/18:3(5Z,9Z,12Z)) [cytosol] + 0.0012975 Triacylglycerol (16:0/18:1(11Z)/18:4(5Z,9Z,12Z,15Z)) [cytosol] + 0.00132863 Triacylglycerol (16:0/18:1(9Z)/16:0) [cytosol] + 0.00128536 Triacylglycerol (16:0/18:1(9Z)/18:0) [cytosol] + 0.00128838 Triacylglycerol (16:0/18:1(9Z)/18:1(11Z)) [cytosol] + 0.00128838 Triacylglycerol (16:0/18:1(9Z)/18:1(9Z)) [cytosol] + 0.00129445 Triacylglycerol (16:0/18:1(9Z)/18:3(5Z,9Z,12Z)) [cytosol] + 0.0012975 Triacylglycerol (16:0/18:1(9Z)/18:4(5Z,9Z,12Z,15Z)) [cytosol] + 0.00128536 Triacylglycerol (18:0/18:1(9Z)/16:0) [cytosol] + 0.00124483 Triacylglycerol (18:0/18:1(9Z)/18:0) [cytosol] + 0.00124766 Triacylglycerol (18:0/18:1(9Z)/18:1(11Z)) [cytosol] + 0.00124766 Triacylglycerol (18:0/18:1(9Z)/18:1(9Z)) [cytosol] + 0.00125335 Triacylglycerol (18:0/18:1(9Z)/18:3(5Z,9Z,12Z)) [cytosol] + 0.00125621 Triacylglycerol (18:0/18:1(9Z)/18:4(5Z,9Z,12Z,15Z)) [cytosol] + 0.00128838 Triacylglycerol (18:1(11Z)/18:1(11Z)/16:0) [cytosol] + 0.00124766 Triacylglycerol (18:1(11Z)/18:1(11Z)/18:0) [cytosol] + 0.00125051 Triacylglycerol (18:1(11Z)/18:1(11Z)/18:1(11Z)) [cytosol] + 0.00125051 Triacylglycerol (18:1(11Z)/18:1(11Z)/18:1(9Z)) [cytosol] + 0.00125622 Triacylglycerol (18:1(11Z)/18:1(11Z)/18:3(5Z,9Z,12Z)) [cytosol] + 0.0012591 Triacylglycerol (18:1(11Z)/18:1(11Z)/18:4(5Z,9Z,12Z,15Z)) [cytosol] + 0.00128838 Triacylglycerol (18:1(11Z)/18:1(9Z)/16:0) [cytosol] + 0.00124766 Triacylglycerol (18:1(11Z)/18:1(9Z)/18:0) [cytosol] + 0.00125051 Triacylglycerol (18:1(11Z)/18:1(9Z)/18:1(11Z)) [cytosol] + 0.00125051 Triacylglycerol (18:1(11Z)/18:1(9Z)/18:1(9Z)) [cytosol] + 0.00125622 Triacylglycerol (18:1(11Z)/18:1(9Z)/18:3(5Z,9Z,12Z)) [cytosol] + 0.0012591 Triacylglycerol (18:1(11Z)/18:1(9Z)/18:4(5Z,9Z,12Z,15Z)) [cytosol] + 0.00128838 Triacylglycerol (18:1(9Z)/18:1(11Z)/16:0) [cytosol] + 0.00124766 Triacylglycerol (18:1(9Z)/18:1(11Z)/18:0) [cytosol] + 0.00125051 Triacylglycerol (18:1(9Z)/18:1(11Z)/18:1(11Z)) [cytosol] + 0.00125051 Triacylglycerol (18:1(9Z)/18:1(11Z)/18:1(9Z)) [cytosol] + 0.00125622 Triacylglycerol (18:1(9Z)/18:1(11Z)/18:3(5Z,9Z,12Z)) [cytosol] + 0.0012591 Triacylglycerol (18:1(9Z)/18:1(11Z)/18:4(5Z,9Z,12Z,15Z)) [cytosol] + 0.00128838 Triacylglycerol (18:1(9Z)/18:1(9Z)/16:0) [cytosol] + 0.00124766 Triacylglycerol (18:1(9Z)/18:1(9Z)/18:0) [cytosol] + 0.00125051 Triacylglycerol (18:1(9Z)/18:1(9Z)/18:1(11Z)) [cytosol] + 0.00125051 Triacylglycerol (18:1(9Z)/18:1(9Z)/18:1(9Z)) [cytosol] + 0.00125622 Triacylglycerol (18:1(9Z)/18:1(9Z)/18:3(5Z,9Z,12Z)) [cytosol] + 0.0012591 Triacylglycerol (18:1(9Z)/18:1(9Z)/18:4(5Z,9Z,12Z,15Z)) [cytosol] + 0.0928815 L-Threonine [cytosol] + 0.00603607 L-Tryptophan [cytosol] + 0.00603607 L-Tyrosine [cytosol] + 0.0586156 UTP [cytosol] + 0.0560492 L-Valine [cytosol] + 5.58219e-08 Violaxanthin [thylakoid Lumen] + 4.78474e-08 Zeaxanthin [thylakoid Lumen] → 29.89 ADP [cytosol] + 29.89 H+ [cytosol] + 29.89 Phosphate [cytosol]. Biomass (heterotrophic), no gene assigned.